A KEGG organism pathway
Organism: Taeniopygia guttata (zebra finch) (Eukaryotes > Animals > Birds > Passeriformes) (part 9 of 12)
The steps and any description are KEGG's general ones. This genome's genes are matched to them by orthology.

Further reactions
* dGDP <=> dGTP. dGTP + Pyruvate <=> dGDP + Phosphoenolpyruvate (R01858, EC 2.7.1.40). Catalysed by pyruvate kinase: PKM.
* dGDP <=> dGMP. ATP + dGMP <=> ADP + dGDP (R02090, EC 2.7.4.8). Catalysed by guanylate kinase: 116806624.
* dCDP <=> dCMP. ATP + dCMP <=> ADP + dCDP (R01665, EC 2.7.4.14). Catalysed by UMP-CMP kinase: CMPK1; UMP-CMP kinase 2, mitochondrial: CMPK2.
* Links Enzyme N6-(lipoyl)lysine + 4-Methyl-2-oxopentanoate and [Dihydrolipoyllysine-residue (2-methylpropanoyl)transferase] S-(3-methylbutanoyl)dihydrolipoyllysine. 4-Methyl-2-oxopentanoate + Enzyme N6-(lipoyl)lysine <=> [Dihydrolipoyllysine-residue (2-methylpropanoyl)transferase] S-(3-methylbutanoyl)dihydrolipoyllysine + CO2 (R01702, EC 1.2.4.4). Catalysed by 2-oxoisovalerate dehydrogenase E1 component subunit beta: BCKDHB.
* L-Arginine <=> N(omega)-Hydroxyarginine. L-Arginine + Oxygen + NADPH + H+ <=> N(omega)-Hydroxyarginine + NADP+ + H2O (R00558, EC 1.14.13.39). Catalysed by nitric-oxide synthase, brain: NOS1 (100231414), 116807264; nitric-oxide synthase, inducible: NOS2 (100230954); nitric-oxide synthase, endothelial: NOS3 (115493592).
* N(omega)-Hydroxyarginine <=> Nitric oxide. NADPH + 2 N(omega)-Hydroxyarginine + 2 Oxygen + H+ <=> NADP+ + 2 Nitric oxide + 2 L-Citrulline + 2 H2O (R00111, EC 1.14.13.39). Catalysed by nitric-oxide synthase, brain: NOS1, 116807264; nitric-oxide synthase, inducible: NOS2; nitric-oxide synthase, endothelial: NOS3.
* 4-Guanidinobutanoate <=> 4-Aminobutanoate. L-Arginine + 4-Aminobutanoate <=> L-Ornithine + 4-Guanidinobutanoate (R01989, EC 2.1.4.1). Catalysed by glycine amidinotransferase: GATM.
* 4-Aminobutanoate <=> Homocarnosine. ATP + L-Histidine + 4-Aminobutanoate <=> ADP + Orthophosphate + Homocarnosine (R01991, EC 6.3.2.11). Catalysed by carnosine synthase: CARNS1.
* 4-Aminobutanoate <=> Homocarnosine. Homocarnosine + H2O <=> 4-Aminobutanoate + L-Histidine (R01992, EC 3.4.13.18, 3.4.13.20). Catalysed by beta-Ala-His dipeptidase: 100232073; cytosolic nonspecific dipeptidase: CNDP2.
* 4-Guanidinobutanoate <=> 4-Aminobutanoate. 4-Guanidinobutanoate + H2O <=> 4-Aminobutanoate + Urea (R01990, EC 3.5.3.7). Catalysed by taurocyamine/4-guanidinobutanoate/3-guanidinopropanoate hydrolase: AGMAT (100227017).
* D-Arginine <=> 5-Guanidino-2-oxopentanoate. D-Arginine + H2O + Oxygen <=> 5-Guanidino-2-oxopentanoate + Ammonia + Hydrogen peroxide (R02923, EC 1.4.3.3). Catalysed by D-amino-acid oxidase: DAO.
* L-Citrulline <=> L-Arginine. 2 L-Arginine + 4 Oxygen + 3 NADPH + 3 H+ <=> 2 Nitric oxide + 2 L-Citrulline + 3 NADP+ + 4 H2O (R00557, EC 1.14.13.39). Catalysed by nitric-oxide synthase, brain: NOS1, 116807264; nitric-oxide synthase, inducible: NOS2; nitric-oxide synthase, endothelial: NOS3.
* Pyridoxal phosphate <=> Pyridoxamine phosphate. Pyridoxamine phosphate + H2O + Oxygen <=> Pyridoxal phosphate + Ammonia + Hydrogen peroxide (R00277, EC 1.4.3.5). Catalysed by pyridoxamine 5'-phosphate oxidase: PNPO.
* Pyridoxamine phosphate <=> Pyridoxamine. ATP + Pyridoxamine <=> ADP + Pyridoxamine phosphate (R02493, EC 2.7.1.35). Catalysed by pyridoxine kinase: PDXK.
* Pyridoxamine phosphate <=> Pyridoxamine. Pyridoxamine + Orthophosphate <=> Pyridoxamine phosphate + H2O (R02494, EC 3.1.3.74). Catalysed by pyridoxal phosphatase: PDXP; pyridoxal phosphate phosphatase PHOSPHO2: PHOSPHO2.
* D-Gluconic acid <=> D-Glucono-1,5-lactone. D-Glucono-1,5-lactone + H2O <=> D-Gluconic acid (R01519, EC 3.1.1.17). Catalysed by gluconolactonase: 100230413, RGN.
* D-Gluconic acid <=> 6-Phospho-D-gluconate. ATP + D-Gluconic acid <=> ADP + 6-Phospho-D-gluconate (R01737, EC 2.7.1.12). Catalysed by gluconokinase: IDNK (100224913).
* O-Phospho-L-serine <=> L-Cysteine. O-Phospho-L-serine + Hydrogen sulfide <=> L-Cysteine + Orthophosphate (R07274, EC 2.5.1.47). Catalysed by cysteine synthase: 116808955.
* Tryptamine <=> Indole-3-acetaldehyde. Tryptamine + H2O + Oxygen <=> Indole-3-acetaldehyde + Ammonia + Hydrogen peroxide (R02173, EC 1.4.3.22, 1.4.3.4). Catalysed by monoamine oxidase: MAOA, MAOB; diamine oxidase: AOC1 (115494067).
* Pregnenolone <=> 3beta-Hydroxypregn-5-en-20-one sulfate. Pregnenolone + Sulfate <=> 3beta-Hydroxypregn-5-en-20-one sulfate + H2O (R08942, EC 3.1.6.2). Catalysed by steryl-sulfatase: STS.
* 17alpha-Hydroxyprogesterone <=> Androstenedione. 17alpha-Hydroxyprogesterone + [Reduced NADPH---hemoprotein reductase] + Oxygen <=> Androstenedione + Acetate + [Oxidized NADPH---hemoprotein reductase] + H2O (R08518, EC 1.14.14.32). Catalysed by steroid 17alpha-monooxygenase / 17alpha-hydroxyprogesterone deacetylase: CYP17A1.
* Androstenedione <=> 11beta-Hydroxyandrost-4-ene-3,17-dione. 2 Reduced adrenal ferredoxin + Androstenedione + Oxygen + 2 H+ <=> 11beta-Hydroxyandrost-4-ene-3,17-dione + 2 Oxidized adrenal ferredoxin + H2O (R02725, EC 1.14.15.4). Catalysed by steroid 11beta-monooxygenase: 116807520.
* 11beta-Hydroxyandrost-4-ene-3,17-dione <=> Adrenosterone. 11beta-Hydroxyandrost-4-ene-3,17-dione + NADP+ <=> Adrenosterone + NADPH + H+ (R04758, EC 1.1.1.146). Catalysed by corticosteroid 11-beta-dehydrogenase isozyme 1: 100222111, 100225021.
* Androstenedione <=> 5alpha-Androstane-3,17-dione. 5alpha-Androstane-3,17-dione + NADP+ <=> Androstenedione + NADPH + H+ (R10242, EC 1.3.1.22). Catalysed by 3-oxo-5-alpha-steroid 4-dehydrogenase 1: SRD5A1; 3-oxo-5-alpha-steroid 4-dehydrogenase 2: SRD5A2; 3-oxo-5-alpha-steroid 4-dehydrogenase 3 / polyprenol reductase: SRD5A3.
* 5alpha-Androstane-3,17-dione <=> Dihydrotestosterone. 5alpha-Androstane-3,17-dione + NADPH + H+ <=> Dihydrotestosterone + NADP+ (R13220, EC 1.1.1.64). Catalysed by testosterone 17beta-dehydrogenase (NADP+): HSD17B3.
* Androsterone <=> Androsterone glucuronide. Androsterone + UDP-glucuronate <=> Androsterone glucuronide + UDP (R02478, EC 2.4.1.17). Catalysed by glucuronosyltransferase: 100226418, 100229734, 116808581.
* Progesterone <=> 5beta-Pregnane-3,20-dione. 5beta-Pregnane-3,20-dione + Acceptor <=> Progesterone + Reduced acceptor (R02215, EC 1.3.99.6). Catalysed by 3-oxo-5-beta-steroid 4-dehydrogenase: AKR1D1.
* Progesterone <=> 11beta-Hydroxyprogesterone. Progesterone + 2 Reduced ferredoxin + Oxygen + 2 H+ <=> 11beta-Hydroxyprogesterone + 2 Oxidized ferredoxin + H2O (R02218, EC 1.14.15.4). Catalysed by steroid 11beta-monooxygenase: 116807520.
* 11beta-Hydroxyprogesterone <=> Corticosterone. 11beta-Hydroxyprogesterone + [Reduced NADPH---hemoprotein reductase] + Oxygen <=> Corticosterone + [Oxidized NADPH---hemoprotein reductase] + H2O (R03849, EC 1.14.14.16). Catalysed by steroid 21-monooxygenase: 116807644.
* Progesterone <=> 5beta-Pregnane-3,20-dione. Progesterone + NADPH + H+ <=> 5beta-Pregnane-3,20-dione + NADP+ (R02219, EC 1.3.1.3). Catalysed by 3-oxo-5-beta-steroid 4-dehydrogenase: AKR1D1.
* Dehydroepiandrosterone <=> Dehydroepiandrosterone sulfate. Dehydroepiandrosterone sulfate + H2O <=> Dehydroepiandrosterone + Sulfate (R03404, EC 3.1.6.2). Catalysed by steryl-sulfatase: STS.
* Estrone <=> Estradiol-17beta. Estradiol-17beta + NAD+ <=> Estrone + NADH + H+ (R02352, EC 1.1.1.62). Catalysed by 17beta-estradiol 17-dehydrogenase: HSD17B1 (101233632); 17beta-estradiol 17-dehydrogenase / very-long-chain 3-oxoacyl-CoA reductase: HSD17B12 (100223843); 17beta-estradiol 17-dehydrogenase / 3alpha(17beta)-hydroxysteroid dehydrogenase (NAD+): HSD17B2; 17beta-estradiol 17-dehydrogenase / 3beta-hydroxysteroid 3-dehydrogenase: HSD17B7.
* Estradiol-17beta <=> 19-Oxotestosterone. 19-Oxotestosterone + Oxygen + [Reduced NADPH---hemoprotein reductase] <=> Estradiol-17beta + Formate + [Oxidized NADPH---hemoprotein reductase] + H2O (R03087, EC 1.14.14.14). Catalysed by aromatase: CYP19A1.
* 19-Oxotestosterone <=> 19-Hydroxytestosterone. 19-Hydroxytestosterone + [Reduced NADPH---hemoprotein reductase] + Oxygen <=> 19-Oxotestosterone + [Oxidized NADPH---hemoprotein reductase] + 2 H2O (R04761, EC 1.14.14.14). Catalysed by aromatase: CYP19A1.
* 19-Hydroxytestosterone <=> Testosterone. Testosterone + [Reduced NADPH---hemoprotein reductase] + Oxygen <=> 19-Hydroxytestosterone + [Oxidized NADPH---hemoprotein reductase] + H2O (R02501, EC 1.14.14.14). Catalysed by aromatase: CYP19A1.
* Testosterone <=> Androstenediol. Testosterone + H+ + NADH <=> Androstenediol + NAD+ (R02499, EC 1.1.1.145, 5.3.3.1). Catalysed by 3beta-hydroxy-Delta5-steroid dehydrogenase / steroid Delta-isomerase: HSD3B1.
* Estriol <=> 16alpha-Hydroxyestrone. Estriol + NAD+ <=> 16alpha-Hydroxyestrone + NADH + H+ (R04681, EC 1.1.1.62). Catalysed by 17beta-estradiol 17-dehydrogenase: HSD17B1; 17beta-estradiol 17-dehydrogenase / very-long-chain 3-oxoacyl-CoA reductase: HSD17B12; 17beta-estradiol 17-dehydrogenase / 3alpha(17beta)-hydroxysteroid dehydrogenase (NAD+): HSD17B2; 17beta-estradiol 17-dehydrogenase / 3beta-hydroxysteroid 3-dehydrogenase: HSD17B7.
* Estriol <=> 16alpha-Hydroxyestrone. Estriol + NADP+ <=> 16alpha-Hydroxyestrone + NADPH + H+ (R04682, EC 1.1.1.62). Catalysed by 17beta-estradiol 17-dehydrogenase: HSD17B1; 17beta-estradiol 17-dehydrogenase / very-long-chain 3-oxoacyl-CoA reductase: HSD17B12; 17beta-estradiol 17-dehydrogenase / 3alpha(17beta)-hydroxysteroid dehydrogenase (NAD+): HSD17B2; 17beta-estradiol 17-dehydrogenase / 3beta-hydroxysteroid 3-dehydrogenase: HSD17B7.
* Estrone <=> Estradiol-17beta. Estradiol-17beta + NADP+ <=> Estrone + NADPH + H+ (R02353, EC 1.1.1.62). Catalysed by 17beta-estradiol 17-dehydrogenase: HSD17B1; 17beta-estradiol 17-dehydrogenase / very-long-chain 3-oxoacyl-CoA reductase: HSD17B12; 17beta-estradiol 17-dehydrogenase / 3alpha(17beta)-hydroxysteroid dehydrogenase (NAD+): HSD17B2; 17beta-estradiol 17-dehydrogenase / 3beta-hydroxysteroid 3-dehydrogenase: HSD17B7.
* Estrone <=> 16alpha-Hydroxyestrone. Estrone + H+ + Oxygen + NADPH <=> 16alpha-Hydroxyestrone + NADP+ + H2O (R02356, EC 1.14.14.1). Catalysed by cytochrome P450 family 3 subfamily A: 100223162, 100226034.
* Thymine <=> Thymidine. Thymidine + Orthophosphate <=> Thymine + 2-Deoxy-D-ribose 1-phosphate (R01570, EC 2.4.2.4). Catalysed by thymidine phosphorylase: TYMP (115492593).
* Thymidine <=> dTMP. ATP + Thymidine <=> ADP + dTMP (R01567, EC 2.7.1.21). Catalysed by thymidine kinase: TK1 (100223988).
* dTMP <=> dTDP. dTDP + H2O <=> dTMP + Orthophosphate (R02092, EC 3.6.1.5). Catalysed by apyrase: ENTPD3, ENTPD1, 100229162, 105760940, ENTPD8.
* dTDP <=> dTTP. dTTP + H2O <=> dTDP + Orthophosphate (R02095, EC 3.6.1.5). Catalysed by apyrase: ENTPD3, ENTPD1, 100229162, 105760940, ENTPD8.
* dTTP <=> dTMP. dTTP + H2O <=> dTMP + Diphosphate (R11323, EC 3.6.1.9, 3.6.1.-). Catalysed by ectonucleotide pyrophosphatase/phosphodiesterase family member 1/3: ENPP3, ENPP1; putative bifunctional nucleoside triphosphate pyrophosphatase / methyltransferase: ASMTL.
* Thymidine <=> dTMP. dTMP + H2O <=> Thymidine + Orthophosphate (R01569, EC 3.1.3.5, 3.1.3.89). Catalysed by 5'-nucleotidase: 100218400, NT5C1A, NT5C1B, NT5M, NT5C2, 100229613; 5'-deoxynucleotidase: HDDC2; 5'-nucleotidase: NT5E.
* iGb3-Cer + UDP-N-acetyl-D-galactosamine <=> iGb4-Cer. UDP-N-acetyl-D-galactosamine + iGb3-Cer <=> UDP + iGb4-Cer (R11321, EC 2.4.1.79). Catalysed by galactosylgalactosylglucosylceramide beta-D-acetylgalactosaminyltransferase: B3GALNT1.
* iGb4-Cer + UDP-N-acetyl-D-galactosamine <=> (Gal)2 (GalNAc)2 (Glc)1 (Cer)1. UDP-N-acetyl-D-galactosamine + iGb4-Cer <=> UDP + G02977 (R11322, EC 2.4.1.88). Catalysed by globoside alpha-N-acetylgalactosaminyltransferase: GBGT1 (100225394).
* Thomsen-Friedenreich antigen <=> Sialyl T antigen. CMP-N-acetylneuraminate + Thomsen-Friedenreich antigen <=> CMP + Sialyl T antigen (R05913, EC 2.4.3.4). Catalysed by beta-galactoside alpha-2,3-sialyltransferase (sialyltransferase 4A): ST3GAL1 (100224643); beta-galactoside alpha-2,3-sialyltransferase (sialyltransferase 4B): ST3GAL2 (100231481).
* Sialyl T antigen <=> (Gal)1 (GalNAc)1 (Neu5Ac)2 (Ser/Thr)1. CMP-N-acetylneuraminate + Sialyl T antigen <=> CMP + G00027 (R05914, EC 2.4.3.3, 2.4.3.7). Catalysed by N-acetylgalactosaminide alpha-2,6-sialyltransferase (sialyltransferase 7C): ST6GALNAC3 (100221194); N-acetylgalactosaminide alpha-2,6-sialyltransferase (sialyltransferase 7D): ST6GALNAC4 (100232134); alpha-N-acetylgalactosaminide alpha-2,6-sialyltransferase (sialyltransferase 7A): ST6GALNAC1 (100227473); alpha-N-acetylgalactosaminide alpha-2,6-sialyltransferase (sialyltransferase 7B): ST6GALNAC2 (100224588).
* (GalNAc)1 (GlcNAc)1 (Ser/Thr)1 <=> (Gal)1 (GalNAc)1 (GlcNAc)1 (Ser/Thr)1. UDP-D-galactose + G00031 <=> UDP + G00032 (R07628, EC 2.4.1.-). Catalysed by beta-1,4-galactosyltransferase 5: B4GALT5.
* Biotin <=> Biotinyl-5'-AMP. ATP + Biotin <=> Diphosphate + Biotinyl-5'-AMP (R01074, EC 6.3.4.10, 6.3.4.11, 6.3.4.15, 6.3.4.9). Catalysed by biotin---protein ligase: HLCS (105758711).
* Biotinyl-5'-AMP <=> Holo-[carboxylase]. Biotinyl-5'-AMP + Apo-[carboxylase] <=> AMP + Holo-[carboxylase] (R05145, EC 6.3.4.10, 6.3.4.11, 6.3.4.15, 6.3.4.9). Catalysed by biotin---protein ligase: HLCS.
* HCO3- <=> CO2. HCO3- + H+ <=> CO2 + H2O (R10092, EC 4.2.1.1). Catalysed by carbonic anhydrase: CA5A (100219215), CA12 (100228977); carbonic anhydrase 2: 100224950; carbonic anhydrase 4: CA4 (100219469).
* Starch <=> alpha-D-Glucose. Starch + H2O <=> D-Glucose + Starch (R01790, EC 3.2.1.3). Catalysed by maltase-glucoamylase: SI.
* Starch <=> Dextrin. Starch <=> Dextrin + Maltose (R02112, EC 3.2.1.1). Catalysed by alpha-amylase: 100231240.
* Maltodextrin <=> Maltose. Maltodextrin + H2O <=> Maltose (R11262, EC 3.2.1.1). Catalysed by alpha-amylase: 100231240.
* Maltose <=> D-Glucose. Maltose + H2O <=> 2 D-Glucose (R00028, EC 3.2.1.20). Catalysed by maltase-glucoamylase: SI; lysosomal alpha-glucosidase: 100226089, GAA; neutral alpha-glucosidase C: GANC.
* S-Adenosyl-L-homocysteine <=> S-Adenosyl-L-methionine. S-Adenosyl-L-methionine + Glycine <=> S-Adenosyl-L-homocysteine + Sarcosine (R00367, EC 2.1.1.20). Catalysed by glycine N-methyltransferase: GNMT (100231507).
* 6-Pyruvoyltetrahydropterin <=> 6-Lactoyl-5,6,7,8-tetrahydropterin. 6-Lactoyl-5,6,7,8-tetrahydropterin + NADP+ <=> 6-Pyruvoyltetrahydropterin + NADPH + H+ (R04285, EC 1.1.1.184, 1.1.1.21). Catalysed by aldehyde reductase: 100218307, 100231722; carbonyl reductase 1: 100222525.
* 6-Lactoyl-5,6,7,8-tetrahydropterin <=> Tetrahydrobiopterin. Tetrahydrobiopterin + NADP+ <=> 6-Lactoyl-5,6,7,8-tetrahydropterin + NADPH + H+ (R01813, EC 1.1.1.153). Catalysed by sepiapterin reductase: SPR.
* Tetrahydrobiopterin <=> Dihydrobiopterin. Dihydrobiopterin + NADH + H+ <=> Tetrahydrobiopterin + NAD+ (R01793, EC 1.5.1.34). Catalysed by dihydropteridine reductase: QDPR (100220845).
* 7,8-Dihydrobiopterin <=> Sepiapterin. 7,8-Dihydrobiopterin + NADP+ <=> Sepiapterin + NADPH + H+ (R02975, EC 1.1.1.153, 1.1.1.184). Catalysed by sepiapterin reductase: SPR; carbonyl reductase 1: 100222525.
* Tetrahydrobiopterin <=> Dihydrobiopterin. Dihydrobiopterin + NADPH + H+ <=> Tetrahydrobiopterin + NADP+ (R01794, EC 1.5.1.34). Catalysed by dihydropteridine reductase: QDPR.
* Tetrahydrobiopterin <=> 4a-Hydroxytetrahydrobiopterin. L-Phenylalanine + Tetrahydrobiopterin + Oxygen <=> L-Tyrosine + 4a-Hydroxytetrahydrobiopterin (R07211, EC 1.14.16.1). Catalysed by phenylalanine-4-hydroxylase: PAH.
* 4a-Hydroxytetrahydrobiopterin <=> Dihydrobiopterin. 4a-Hydroxytetrahydrobiopterin <=> Dihydrobiopterin + H2O (R04734, EC 4.2.1.96). Catalysed by 4a-hydroxytetrahydrobiopterin dehydratase: PCBD1 (100218785), PCBD2 (100224830).
* Tetrahydrobiopterin <=> 4a-Hydroxytetrahydrobiopterin. L-Tyrosine + Tetrahydrobiopterin + Oxygen <=> 3,4-Dihydroxy-L-phenylalanine + 4a-Hydroxytetrahydrobiopterin (R07212, EC 1.14.16.2). Catalysed by tyrosine 3-monooxygenase: 100217613, TH.
* Tetrahydrobiopterin <=> 4a-Hydroxytetrahydrobiopterin. L-Tryptophan + Tetrahydrobiopterin + Oxygen <=> 5-Hydroxy-L-tryptophan + 4a-Hydroxytetrahydrobiopterin (R07213, EC 1.14.16.4). Catalysed by tryptophan 5-monooxygenase: TPH2, TPH1.
* Tetrahydrobiopterin <=> 6-(1'-Hydroxy-2'-oxopropyl)-tetrahydropterin. Tetrahydrobiopterin + NADP+ <=> 6-(1'-Hydroxy-2'-oxopropyl)-tetrahydropterin + NADPH + H+ (R11764, EC 1.1.1.21). Catalysed by aldehyde reductase: 100218307, 100231722.
* 6-(1'-Hydroxy-2'-oxopropyl)-tetrahydropterin <=> 6-Pyruvoyltetrahydropterin. 6-(1'-Hydroxy-2'-oxopropyl)-tetrahydropterin + NADP+ <=> 6-Pyruvoyltetrahydropterin + NADPH + H+ (R11763, EC 1.1.1.153). Catalysed by sepiapterin reductase: SPR.
* Tetrahydrobiopterin <=> 7,8-Dihydrobiopterin. Tetrahydrobiopterin + NADP+ <=> 7,8-Dihydrobiopterin + NADPH + H+ (R11765, EC 1.5.1.3). Catalysed by dihydrofolate reductase: DHFR.
* Naringenin <=> Naringenin 7-O-beta-D-glucoside. Naringenin 7-O-beta-D-glucoside + H2O <=> Naringenin + beta-D-Glucose (R13081, EC 3.2.1.21). Catalysed by beta-glucosidase: 100221865.
* Tyramine <=> 4-Hydroxyphenylacetaldehyde. Tyramine + H2O + Oxygen <=> 4-Hydroxyphenylacetaldehyde + Ammonia + Hydrogen peroxide (R02382, EC 1.4.3.21, 1.4.3.4). Catalysed by monoamine oxidase: MAOA, MAOB; primary-amine oxidase: AOC3, AOC2, 105758909.
* Very-long-chain acyl-CoA <=> Very-long-chain trans-2,3-dehydroacyl-CoA. Very-long-chain acyl-CoA + NADP+ <=> Very-long-chain trans-2,3-dehydroacyl-CoA + NADPH + H+ (R10828, EC 1.3.1.93). Catalysed by very-long-chain enoyl-CoA reductase: 100230168.
* 1,3-Diaminopropane <=> 3-Aminopropanal. 1,3-Diaminopropane + Oxygen + H2O <=> 3-Aminopropanal + Ammonia + Hydrogen peroxide (R03139, EC 1.4.3.21). Catalysed by primary-amine oxidase: AOC3, AOC2, 105758909.
* (S)-4-Hydroxymandelonitrile <=> Dhurrin. Dhurrin + H2O <=> (S)-4-Hydroxymandelonitrile + beta-D-Glucose (R10035, EC 3.2.1.21). Catalysed by beta-glucosidase: 100221865.
* Sphinganine <=> Sphinganine 1-phosphate. ATP + Sphinganine <=> ADP + Sphinganine 1-phosphate (R02976, EC 2.7.1.91). Catalysed by sphingosine kinase: SPHK1.
* Sphinganine 1-phosphate <=> Ethanolamine phosphate. Sphinganine 1-phosphate <=> Ethanolamine phosphate + Hexadecanal (R02464, EC 4.1.2.27). Catalysed by sphinganine-1-phosphate aldolase: SGPL1.
* Ethanolamine phosphate <=> Acetaldehyde. Ethanolamine phosphate + H2O <=> Acetaldehyde + Ammonia + Orthophosphate (R00748, EC 4.2.3.2). Catalysed by ethanolamine-phosphate phospho-lyase: ETNPPL (101234009).
* Sphinganine <=> Dihydroceramide. Dihydroceramide + H2O <=> Fatty acid + Sphinganine (R06518, EC 3.5.1.23). Catalysed by dihydroceramidase: ACER3 (100225944); acid ceramidase: ASAH1; neutral ceramidase: 100219353.
* Sphinganine <=> Sphinganine 1-phosphate. Sphinganine 1-phosphate + H2O <=> Sphinganine + Orthophosphate (R06520, EC 3.1.3.4). Catalysed by phospholipid phosphatase: PLPP1, PLPP3, PLPP2; sphingosine-1-phosphate phosphatase 1: SGPP1 (100221899); sphingosine-1-phosphate phosphotase 2: SGPP2 (100226252).
* Phytosphingosine <=> Phytoceramide. Phytoceramide + H2O <=> Fatty acid + Phytosphingosine (R06528, EC 3.5.1.23). Catalysed by acid ceramidase: ASAH1; neutral ceramidase: 100219353.
* N-Acylsphingosine <=> Ceramide 1-phosphate. ATP + N-Acylsphingosine <=> ADP + Ceramide 1-phosphate (R01495, EC 2.7.1.138). Catalysed by ceramide kinase: CERK (100225105).
* N-Acylsphingosine <=> Sphingosine. Acyl-CoA + Sphingosine <=> CoA + N-Acylsphingosine (R01496, EC 2.3.1.291, 2.3.1.297, 2.3.1.298, 2.3.1.299). Catalysed by sphingoid base N-stearoyltransferase: CERS1; sphingoid base N-palmitoyltransferase: CERS6, CERS5; very-long-chain ceramide synthase: CERS4, CERS2; very-long-chain ceramide synthase / ultra-long-chain ceramide synthase: CERS3.
* Sphingosine <=> Psychosine. UDP-alpha-D-galactose + Sphingosine <=> UDP + Psychosine (R01928, EC 2.4.1.47). Catalysed by ceramide galactosyltransferase: 100228968, UGT8.
* Sphingosine <=> Sphingosine 1-phosphate. Sphingosine 1-phosphate + H2O <=> Sphingosine + Orthophosphate (R06521, EC 3.1.3.4). Catalysed by phospholipid phosphatase: PLPP1, PLPP3, PLPP2; sphingosine-1-phosphate phosphatase 1: SGPP1; sphingosine-1-phosphate phosphotase 2: SGPP2.
* Sphingosine <=> Psychosine. Psychosine + H2O <=> D-Galactose + Sphingosine (R13179, EC 3.2.1.46). Catalysed by galactosylceramidase: GALC (100224899).
* N-Acylsphingosine <=> Glucosylceramide. Glucosylceramide + H2O <=> D-Glucose + N-Acylsphingosine (R01498, EC 3.2.1.45). Catalysed by glucosylceramidase: 100227578, 115498459, 115498471; non-lysosomal glucosylceramidase: 100218507.
* N-Acylsphingosine <=> Sphingomyelin. Sphingomyelin + H2O <=> N-Acylsphingosine + Choline phosphate (R02541, EC 3.1.4.12). Catalysed by sphingomyelin phosphodiesterase: SMPD1 (100221728); sphingomyelin phosphodiesterase 2: SMPD2 (115498561); sphingomyelin phosphodiesterase 3: SMPD3 (100227648), 115492365; sphingomyelin phosphodiesterase 4: SMPD4 (100225712); ectonucleotide pyrophosphatase/phosphodiesterase family member 7: ENPP7 (100226949).
* N-Acylsphingosine <=> Galactosylceramide. Galactosylceramide + H2O <=> D-Galactose + N-Acylsphingosine (R03617, EC 3.2.1.46). Catalysed by galactosylceramidase: GALC.
* Galactosylceramide <=> GM4. Galactosylceramide + N-Acetylneuraminate <=> GM4 + H2O (R04018, EC 3.2.1.18). Catalysed by sialidase-2/3/4: NEU3 (100220481), NEU4 (100224381), NEU2 (100224454).
* Galactosylceramide <=> Sulfatide. Sulfatide + H2O <=> Galactosylceramide + Sulfate (R04856, EC 3.1.6.8). Catalysed by arylsulfatase A: ARSA (115492587).
* N-Acylsphingosine <=> Ceramide 1-phosphate. Ceramide 1-phosphate + H2O <=> N-Acylsphingosine + Orthophosphate (R06522, EC 3.1.3.4). Catalysed by phospholipid phosphatase: PLPP1, PLPP3, PLPP2; sphingosine-1-phosphate phosphatase 1: SGPP1; sphingosine-1-phosphate phosphotase 2: SGPP2.
* N-Acylsphingosine <=> Sphingomyelin. N-Acylsphingosine + Phosphatidylcholine <=> Sphingomyelin + 1,2-Diacyl-sn-glycerol (R08969, EC 2.7.8.27). Catalysed by sphingomyelin synthase / ceramide phosphoethanolamine synthase / phosphatidylethanolamine phospholipase C: SGMS2 (100218763), SGMS1 (100229900).
* S-(Hydroxymethyl)glutathione <=> S-Formylglutathione. S-(Hydroxymethyl)glutathione + NAD+ <=> S-Formylglutathione + NADH + H+ (R06983, EC 1.1.1.284). Catalysed by S-(hydroxymethyl)glutathione dehydrogenase / alcohol dehydrogenase: 100190137.
* S-Formylglutathione <=> Formate. S-Formylglutathione + H2O <=> Formate + Glutathione (R00527, EC 3.1.2.12). Catalysed by S-formylglutathione hydrolase: ESD (100224460).
* (GlcNAc)2 (Man)5 (Asn)1 <=> (GlcNAc)3 (Man)5 (Asn)1. UDP-N-acetyl-D-glucosamine + G00012 <=> UDP + G00013 (R05983, EC 2.4.1.101). Catalysed by alpha-1,3-mannosyl-glycoprotein beta-1,2-N-acetylglucosaminyltransferase: MGAT1 (100223060).
* (GalNAc)2 (GlcA)1 (S)2 <=> DWA-2. G12336 + H2O <=> DWA-2 + N-Acetylgalactosamine 4-sulfate (R07825, EC 3.2.1.35). Catalysed by hyaluronoglucosaminidase: 100219184, HYAL3, 100224131, HYAL4, 100228780, SPAM1.
* Molybdoenzyme molybdenum cofactor <=> Thio-molybdenum cofactor. Molybdoenzyme molybdenum cofactor + L-Cysteine + Reduced acceptor + H+ <=> Thio-molybdenum cofactor + L-Alanine + H2O + Acceptor (R11583, EC 2.8.1.9). Catalysed by molybdenum cofactor sulfurtransferase: MOCOS (100221503).
* Dopamine <=> 3,4-Dihydroxyphenylacetaldehyde. Dopamine + H2O + Oxygen <=> 3,4-Dihydroxyphenylacetaldehyde + Ammonia + Hydrogen peroxide (R04300, EC 1.4.3.21, 1.4.3.4). Catalysed by monoamine oxidase: MAOA, MAOB; primary-amine oxidase: AOC3, AOC2, 105758909.
* Dopamine <=> 3-Methoxytyramine. S-Adenosyl-L-methionine + Dopamine <=> S-Adenosyl-L-homocysteine + 3-Methoxytyramine (R04301, EC 2.1.1.6). Catalysed by catechol O-methyltransferase: COMT (100223814), TOMT (100229591).
* 3-Methoxytyramine <=> 3-Methoxy-4-hydroxyphenylacetaldehyde. 3-Methoxytyramine + H2O + Oxygen <=> 3-Methoxy-4-hydroxyphenylacetaldehyde + Hydrogen peroxide + Ammonia (R04890, EC 1.4.3.4). Catalysed by monoamine oxidase: MAOA, MAOB.
* 3-Methoxy-4-hydroxyphenylacetaldehyde <=> Homovanillate. 3-Methoxy-4-hydroxyphenylacetaldehyde + NAD+ + H2O <=> Homovanillate + NADH + H+ (R04888, EC 1.2.1.5). Catalysed by aldehyde dehydrogenase (NAD(P)+): 100232483.
* Homovanillate <=> 3,4-Dihydroxyphenylacetate. S-Adenosyl-L-methionine + 3,4-Dihydroxyphenylacetate <=> S-Adenosyl-L-homocysteine + Homovanillate (R03304, EC 2.1.1.6). Catalysed by catechol O-methyltransferase: COMT, TOMT.
* 3-Methoxy-4-hydroxyphenylacetaldehyde <=> Homovanillate. 3-Methoxy-4-hydroxyphenylacetaldehyde + NADP+ + H2O <=> Homovanillate + NADPH + H+ (R04889, EC 1.2.1.5). Catalysed by aldehyde dehydrogenase (NAD(P)+): 100232483.
* gamma-L-Glutamyl-L-cysteine <=> 5-Oxoproline + L-Cysteine (R02743, EC 4.3.2.9). Catalysed by gamma-glutamylcyclotransferase: GGCT (100190607).
* Propanoate <=> Propanoyl-CoA. ATP + Propanoate + CoA <=> AMP + Diphosphate + Propanoyl-CoA (R00925, EC 6.2.1.1, 6.2.1.17). Catalysed by acetyl-CoA synthetase: ACSS2, ACSS1; propionyl-CoA synthetase: ACSS3 (100227635).
* D-Tagatose 6-phosphate <=> D-Tagatose 1,6-bisphosphate. D-Tagatose 6-phosphate + ATP <=> D-Tagatose 1,6-bisphosphate + ADP (R03236, EC 2.7.1.11). Catalysed by 6-phosphofructokinase 1: PFKL, PFKP, PFKM.
* D-Tagatose 6-phosphate <=> D-Tagatose 1,6-bisphosphate. CTP + D-Tagatose 6-phosphate <=> CDP + D-Tagatose 1,6-bisphosphate (R03237, EC 2.7.1.11). Catalysed by 6-phosphofructokinase 1: PFKL, PFKP, PFKM.
* D-Tagatose 6-phosphate <=> D-Tagatose 1,6-bisphosphate. UTP + D-Tagatose 6-phosphate <=> UDP + D-Tagatose 1,6-bisphosphate (R03238, EC 2.7.1.11). Catalysed by 6-phosphofructokinase 1: PFKL, PFKP, PFKM.
* D-Tagatose 6-phosphate <=> D-Tagatose 1,6-bisphosphate. ITP + D-Tagatose 6-phosphate <=> IDP + D-Tagatose 1,6-bisphosphate (R03239, EC 2.7.1.11). Catalysed by 6-phosphofructokinase 1: PFKL, PFKP, PFKM.
* D-myo-Inositol 1,4,5-trisphosphate <=> 1D-myo-Inositol 1,4-bisphosphate. D-myo-Inositol 1,4,5-trisphosphate + H2O <=> 1D-myo-Inositol 1,4-bisphosphate + Orthophosphate (R03394, EC 3.1.3.56). Catalysed by inositol polyphosphate 5-phosphatase INPP5A: INPP5A; inositol polyphosphate 5-phosphatase INPP5J/K: INPP5K.
* myo-Inositol 4-phosphate <=> myo-Inositol. myo-Inositol 4-phosphate + H2O <=> myo-Inositol + Orthophosphate (R01186, EC 3.1.3.25). Catalysed by myo-inositol-1(or 4)-monophosphatase: IMPA1, IMPA2.
* D-myo-Inositol 1,4,5-trisphosphate <=> 1D-myo-Inositol 1,3,4,5-tetrakisphosphate. 1D-myo-Inositol 1,3,4,5-tetrakisphosphate + H2O <=> D-myo-Inositol 1,4,5-trisphosphate + Orthophosphate (R03434, EC 3.1.3.62). Catalysed by multiple inositol-polyphosphate phosphatase / 2,3-bisphosphoglycerate 3-phosphatase: MINPP1.
* 1D-myo-Inositol 1,3,4,5-tetrakisphosphate <=> 1D-myo-Inositol 1,3,4-trisphosphate. ATP + 1D-myo-Inositol 1,3,4-trisphosphate <=> ADP + 1D-myo-Inositol 1,3,4,5-tetrakisphosphate (R03428, EC 2.7.1.159). Catalysed by inositol-1,3,4-trisphosphate 5/6-kinase / inositol-tetrakisphosphate 1-kinase: ITPK1.
* D-myo-Inositol 1,4,5-trisphosphate <=> 1D-myo-Inositol 1,4,5,6-tetrakisphosphate. ATP + D-myo-Inositol 1,4,5-trisphosphate <=> ADP + 1D-myo-Inositol 1,4,5,6-tetrakisphosphate (R05800, EC 2.7.1.151). Catalysed by inositol-polyphosphate multikinase: IPMK.
* 1D-myo-Inositol 1,4,5,6-tetrakisphosphate <=> 1D-myo-Inositol 1,3,4,5,6-pentakisphosphate. ATP + 1D-myo-Inositol 1,4,5,6-tetrakisphosphate <=> ADP + 1D-myo-Inositol 1,3,4,5,6-pentakisphosphate (R05801, EC 2.7.1.151). Catalysed by inositol-polyphosphate multikinase: IPMK.
* Putrescine <=> 4-Aminobutyraldehyde. Putrescine + Oxygen + H2O <=> 4-Aminobutyraldehyde + Ammonia + Hydrogen peroxide (R01151, EC 1.4.3.22). Catalysed by diamine oxidase: AOC1.
* 4-Aminobutyraldehyde <=> 4-Aminobutanoate. 4-Aminobutyraldehyde + NADP+ + H2O <=> 4-Aminobutanoate + NADPH + H+ (R01986, EC 1.2.1.3). Catalysed by aldehyde dehydrogenase (NAD+): ALDH2; aldehyde dehydrogenase family 9 member A1: ALDH9A1; aldehyde dehydrogenase family 7 member A1: ALDH7A1.
* 4-Aminobutyraldehyde <=> 4-Aminobutanoate. 4-Aminobutyraldehyde + NAD+ + H2O <=> 4-Aminobutanoate + NADH + H+ (R02549, EC 1.2.1.3). Catalysed by aldehyde dehydrogenase (NAD+): ALDH2; aldehyde dehydrogenase family 9 member A1: ALDH9A1; aldehyde dehydrogenase family 7 member A1: ALDH7A1.
* N-Methylputrescine <=> 1-Methylpyrrolinium. N-Methylputrescine + Oxygen + H+ <=> 1-Methylpyrrolinium + Hydrogen peroxide + Ammonia (R04027, EC 1.4.3.21). Catalysed by primary-amine oxidase: AOC3, AOC2, 105758909.
* Putrescine <=> N-Acetylputrescine. Acetyl-CoA + Putrescine <=> CoA + N-Acetylputrescine (R01154, EC 2.3.1.57). Catalysed by diamine N-acetyltransferase: SAT1 (100190555).
* Spermidine <=> Spermine. S-Adenosylmethioninamine + Spermidine <=> 5'-Methylthioadenosine + Spermine (R02869, EC 2.5.1.22). Catalysed by spermine synthase: SMS (100228014).
* 5-Hydroxy-L-tryptophan <=> 5-Hydroxy-N-formylkynurenine. 5-Hydroxy-L-tryptophan + Oxygen <=> 5-Hydroxy-N-formylkynurenine (R02702, EC 1.13.11.52). Catalysed by indoleamine 2,3-dioxygenase: IDO2.
* 5-Hydroxy-N-formylkynurenine <=> 5-Hydroxykynurenine. 5-Hydroxy-N-formylkynurenine + H2O <=> 5-Hydroxykynurenine + Formate (R04911, EC 3.5.1.9). Catalysed by arylformamidase: AFMID.
* L-Noradrenaline <=> 3,4-Dihydroxymandelaldehyde. L-Noradrenaline + H2O + Oxygen <=> 3,4-Dihydroxymandelaldehyde + Ammonia + Hydrogen peroxide (R02532, EC 1.4.3.4). Catalysed by monoamine oxidase: MAOA, MAOB.
* 3,4-Dihydroxymandelaldehyde <=> L-Adrenaline. L-Adrenaline + H2O + Oxygen <=> 3,4-Dihydroxymandelaldehyde + Methylamine + Hydrogen peroxide (R02919, EC 1.4.3.4). Catalysed by monoamine oxidase: MAOA, MAOB.
* L-Adrenaline <=> L-Metanephrine. S-Adenosyl-L-methionine + L-Adrenaline <=> S-Adenosyl-L-homocysteine + L-Metanephrine (R02920, EC 2.1.1.6). Catalysed by catechol O-methyltransferase: COMT, TOMT.
* L-Metanephrine <=> 3-Methoxy-4-hydroxyphenylglycolaldehyde. L-Metanephrine + H2O + Oxygen <=> 3-Methoxy-4-hydroxyphenylglycolaldehyde + Hydrogen peroxide + Methylamine (R04894, EC 1.4.3.4). Catalysed by monoamine oxidase: MAOA, MAOB.
* 3-Methoxy-4-hydroxyphenylglycolaldehyde <=> 3-Methoxy-4-hydroxymandelate. 3-Methoxy-4-hydroxyphenylglycolaldehyde + NAD+ + H2O <=> 3-Methoxy-4-hydroxymandelate + NADH + H+ (R04891, EC 1.2.1.5). Catalysed by aldehyde dehydrogenase (NAD(P)+): 100232483.
* 3-Methoxy-4-hydroxyphenylglycolaldehyde <=> 3-Methoxy-4-hydroxymandelate. 3-Methoxy-4-hydroxyphenylglycolaldehyde + NADP+ + H2O <=> 3-Methoxy-4-hydroxymandelate + NADPH + H+ (R04892, EC 1.2.1.5). Catalysed by aldehyde dehydrogenase (NAD(P)+): 100232483.
* 3,4-Dihydroxymandelaldehyde <=> 3,4-Dihydroxyphenylethyleneglycol. 3,4-Dihydroxyphenylethyleneglycol + NAD+ <=> 3,4-Dihydroxymandelaldehyde + NADH + H+ (R04880, EC 1.1.1.1). Catalysed by S-(hydroxymethyl)glutathione dehydrogenase / alcohol dehydrogenase: 100190137; alcohol dehydrogenase 1/7: 100218703, 100222320.

Name of this pathway: Metabolic pathways - Taeniopygia guttata (zebra finch)
KEGG pathway tgu01100
